A KEGG organism pathway
Organism: Geobacillus sp. GHH01 (Prokaryotes > Bacteria > Bacilli > Geobacillus)
Derived from the reference map by orthology, which does not show that the pathway is active here.

Reactions
  L-Aspartate => 4-Phospho-L-aspartate. ATP + L-Aspartate <=> ADP + 4-Phospho-L-aspartate (R00480, EC 2.7.2.4). Catalysed by aspartate kinase: dapG (GHH_c12010), yclM (GHH_c32750).
  Sulfate => Adenylyl sulfate. ATP + Sulfate <=> Diphosphate + Adenylyl sulfate (R00529, EC 2.7.7.4). Catalysed by sulfate adenylyltransferase: sat (GHH_c04310).
  Pyruvate + L-Aspartate 4-semialdehyde => (2S,4S)-4-Hydroxy-2,3,4,5-tetrahydrodipicolinate. L-Aspartate 4-semialdehyde + Pyruvate <=> (2S,4S)-4-Hydroxy-2,3,4,5-tetrahydrodipicolinate + H2O (R10147, EC 4.3.3.7). Catalysed by 4-hydroxy-tetrahydrodipicolinate synthase: dapA (GHH_c12020), hpaI (GHH_c31060).
  (2S,4S)-4-Hydroxy-2,3,4,5-tetrahydrodipicolinate => 2,3,4,5-Tetrahydrodipicolinate. 2,3,4,5-Tetrahydrodipicolinate + NAD+ + H2O <=> (2S,4S)-4-Hydroxy-2,3,4,5-tetrahydrodipicolinate + NADH + H+ (R04198, EC 1.17.1.8). Catalysed by 4-hydroxy-tetrahydrodipicolinate reductase: dapB (GHH_c22740).
  (2S,4S)-4-Hydroxy-2,3,4,5-tetrahydrodipicolinate => 2,3,4,5-Tetrahydrodipicolinate. 2,3,4,5-Tetrahydrodipicolinate + NADP+ + H2O <=> (2S,4S)-4-Hydroxy-2,3,4,5-tetrahydrodipicolinate + NADPH + H+ (R04199, EC 1.17.1.8). Catalysed by 4-hydroxy-tetrahydrodipicolinate reductase: dapB.

Other genes on the map
  asd (GHH_c12000): aspartate-semialdehyde dehydrogenase [K00133; EC 1.2.1.11]

The pathway described above: Monobactam biosynthesis - Geobacillus sp. GHH01
KEGG pathway ggh00261
Class: Metabolism > Biosynthesis of other secondary metabolites
